Sulfur metabolism in Robertmurraya massiliosenegalensis JC6
Subsystem of 1034347.3 (emmamglass/ProbioticsAndWomensHealth), a genome-scale metabolic model of Robertmurraya massiliosenegalensis JC6. It holds 7 reactions and 28 genes.
The model file names no subsystems; reactions are grouped by the subsystem or pathway that their identifiers have in BiGG, VMH, KEGG or MetaCyc, so a group may be only a fragment of its pathway.
The model names genes by KEGG entries, such as ret:RHE_PB00119. These are probably homologs, not this organism's own genes.

1. alkanesulfonate, reduced-FMN:oxygen oxidoreductase (rxn07204_c), EC 1.14.14.5
   Alkanesulfonate + FMNH2 + O2 <-> FMN + Sulfite + RCHO + H2O  (cytosol)
   Genes: ret:RHE_PB00119 or psyh:D0S48_14060 or pam:PANA_1376

2. Phosphoadenylyl-Sulfate Reductase (Thioredoxin) (rxn33736_c), EC 1.8.4.8
   3-phosphoadenylylsulfate + trdrd <-> Adenosine 3-5-bisphosphate + trdox + H+ + Sulfite  (cytosol)
   Genes: bon:A361_13670

3. thiosulfate:cyanide sulfurtranserase (rxn01416_c), EC 2.8.1.1
   HCN + H2S2O3 <-> Thiocyanate + H+ + Sulfite  (cytosol)
   Genes: nph:NP_2670A or pig:EGT29_04675 or bon:A361_19055

4. L-Homocysteine Hydrogen-Sulfide-Lyase (Deaminating; 2-Oxobutanoate-Forming) (rxn00949_c), EC 4.4.1.2
   H2O + Homocysteine -> 2-Oxobutyrate + NH3 + H+ + H2S  (cytosol)
   Genes: bko:CKF48_17425

5. dimethyl sulfide:menaquinone oxidoreductase (rxn16343_c), EC 1.8.5.3
   Methyl sulfide + H2O + mql7 <-> DMSO + Menaquinol  (cytosol)
   Genes: loki:Lokiarch_16140 or vig:BKP57_14570 or lri:NCTC12151_03035 or mann:GM695_10065 or mana:MAMMFC1_00219 or bbev:BBEV_0339 or kin:AB182_16610 or baci:B1NLA3E_21550 or spae:E2C16_01020 or wsu:WS1430 or vig:BKP57_14575 or bse:Bsel_3100 or baci:B1NLA3E_21555

6. 3'-Phospho-5'-Adenylyl Sulfate 3'-Phosphohydrolase (rxn33222_c), EC 3.1.3.7
   H2O + 3-phosphoadenylylsulfate -> APS + Phosphate  (cytosol)
   Genes: bacq:DOE78_18520 or bip:Bint_1164 or aae:aq_1630

7. thiosulfate:6-decylubiquinone oxidoreductase (rxn04961_c), EC 1.8.5.2
   Decylubiquinone + 2 H2S2O3 <-> Decylubiquinol + Tetrathionate  (cytosol)
   Genes: bacq:DOE78_10555 or clg:Calag_1231 or grc:GI584_07855 or bon:A361_06050